Path2Models BMID000000142052: Glycolysis / Gluconeogenesis
Organism: Oscillatoria acuminata PCC 6304
36 reactions and 39 genes.
The model assigns no subsystems; reactions are grouped by the KEGG pathway of their KEGG reaction, so a group may be only a fragment of its pathway. Arrows are two-way because the pipeline did not curate directions.

1. D-fructose-1,6-bisphosphate D-glyceraldehyde-3-phosphate-lyase (glycerone-phosphate-forming) (MNXR2184_i), EC 4.1.2.13
   D-fructofuranose 1,6-bisphosphate(4-) <-> D-glyceraldehyde 3-phosphate + glycerone phosphate  (intracellular)
   Genes: Oscil6304_1402 or Oscil6304_2691
   KEGG R01068, R01070

2. D-glyceraldehyde-3-phosphate:NAD+ oxidoreductase (phosphorylating) (MNXR2549_i), EC 1.2.1.12, 1.2.1.13, 1.2.1.59
   H(+) + NADH(2-) + 3-phosphonato-D-glyceroyl phosphate(4-) <-> D-glyceraldehyde 3-phosphate + NAD(+) + phosphate  (intracellular)
   Genes: Oscil6304_5334 or Oscil6304_0603
   KEGG R01061

3. D-glyceraldehyde-3-phosphate aldose-ketose-isomerase (MNXR5115_i), EC 5.3.1.1
   glycerone phosphate <-> D-glyceraldehyde 3-phosphate  (intracellular)
   Genes: Oscil6304_3056
   KEGG R01015

4. D-glyceraldehyde-3-phosphate:NADP+ oxidoreductase (phosphorylating) (MNXR2550_i), EC 1.2.1.13, 1.2.1.59
   H(+) + 3-phosphonato-D-glyceroyl phosphate(4-) + NADPH <-> NADP(+) + D-glyceraldehyde 3-phosphate + phosphate  (intracellular)
   Genes: Oscil6304_0603 or Oscil6304_5334
   KEGG R01063

5. Ethanol:NADP+ oxidoreductase (MNXR649_i), EC 1.1.1.1, 1.1.1.184, 1.1.1.191, 1.1.1.2, 1.1.1.21, 1.1.1.215, 1.1.1.263, 1.1.1.265, 1.1.1.283, 1.1.1.71, 1.1.1.72, 1.1.1.79, 1.1.1.91
   H(+) + NADPH + acetaldehyde <-> ethanol + NADP(+)  (intracellular)
   Genes: Oscil6304_0594 or Oscil6304_2900
   KEGG R00746

6. ethanol:NAD+ oxidoreductase (MNXR648_i), EC 1.1.1.1, 1.1.1.6, 1.1.1.71, 1.1.1.78
   H(+) + NADH(2-) + acetaldehyde <-> ethanol + NAD(+)  (intracellular)
   Genes: Oscil6304_0594 or Oscil6304_2900
   KEGG R00754

7. ethanol:cytochrome c oxidoreductase (MNXR59803_i), EC 1.1.2.8
   2 H(+) + 2 ferrocytochrome c + acetaldehyde <-> 2 ferricytochrome c + ethanol  (intracellular)
   Genes: Oscil6304_0594 or Oscil6304_2900
   KEGG R05198

8. ethanol:cytochrome c oxidoreductase (MNXR61040_i), EC 1.1.2.7
   2 H(+) + 2 a reduced cytochrome cL + acetaldehyde <-> ethanol + 2 Cytochrome cL  (intracellular)
   Genes: Oscil6304_0594 or Oscil6304_2900
   KEGG R09127

9. (S)-Lactate:NAD+ oxidoreductase (MNXR3215_i), EC 1.1.1.27
   H(+) + NADH(2-) + pyruvate <-> (S)-lactate + NAD(+)  (intracellular)
   Genes: Oscil6304_5299
   KEGG R00703

10. enzyme N6-(dihydrolipoyl)lysine:NAD+ oxidoreductase (MNXR60456_i), EC 1.8.1.4
   H(+) + NADH(2-) + Enzyme N6-(lipoyl)lysine <-> dihydrolipoylprotein + NAD(+)  (intracellular)
   Genes: Oscil6304_1602 or Oscil6304_0035 or Oscil6304_0884 or Oscil6304_2019
   KEGG R07618

11. acetyl-CoA:enzyme N6-(dihydrolipoyl)lysine S-acetyltransferase (MNXR15075_i), EC 2.3.1.12
   dihydrolipoylprotein + acetyl-CoA(4-) <-> CoA + [Dihydrolipoyllysine-residue acetyltransferase] S-acetyldihydrolipoyllysine  (intracellular)
   Genes: Oscil6304_0035 or Oscil6304_0884 or Oscil6304_1602 or Oscil6304_2019
   KEGG R02569

12. R03270 (MNXR59470_i), EC 1.2.4.1
   H(+) + [Dihydrolipoyllysine-residue acetyltransferase] S-acetyldihydrolipoyllysine + Thiamine diphosphate <-> 2-Hydroxyethyl-ThPP + Enzyme N6-(lipoyl)lysine  (intracellular)
   Genes: Oscil6304_0884 or Oscil6304_2019 or Oscil6304_0035 or Oscil6304_1602
   KEGG R03270

13. pyruvate:thiamin diphosphate acetaldehydetransferase (decarboxylating) (MNXR59103_i), EC 1.2.4.1, 2.2.1.6, 4.1.1.1
   H(+) + H(+) + pyruvate + Thiamine diphosphate <-> CO(2) + 2-Hydroxyethyl-ThPP  (intracellular)
   Genes: Oscil6304_0884 or Oscil6304_2019 or Oscil6304_0234 or Oscil6304_1347 or Oscil6304_4955 or Oscil6304_0035 or Oscil6304_1602
   KEGG R00014

14. ATP:oxaloacetate carboxy-lyase (transphosphorylating;phosphoenolpyruvate-forming) (MNXR4383_i), EC 4.1.1.49
   CO(2) + ADP + phosphoenolpyruvate <-> ATP + oxaloacetate  (intracellular)
   Genes: Oscil6304_5335 or Oscil6304_4786
   KEGG R00341

15. GTP:oxaloacetate carboxy-lyase (adding GTP;phosphoenolpyruvate-forming) (MNXR55831_i), EC 4.1.1.32
   H(+) + oxaloacetate + GTP <-> CO(2) + GDP(2-) + phosphoenolpyruvate  (intracellular)
   Genes: Oscil6304_4786 or Oscil6304_5335
   KEGG R00431

16. pyruvate:ferredoxin 2-oxidoreductase (CoA-acetylating) (MNXR56605_i), EC 1.2.7.-, 1.2.7.1
   H(+) + CO(2) + reduced ferredoxin + acetyl-CoA(4-) <-> CoA + oxidized ferredoxin + pyruvate  (intracellular)
   Genes: Oscil6304_0035 or Oscil6304_0884 or Oscil6304_1602 or Oscil6304_2019 or Oscil6304_5338 or Oscil6304_5923
   KEGG R01196

17. ATP:pyruvate 2-O-phosphotransferase (MNXR4545_i), EC 2.7.1.40
   pyruvate + ATP <-> H(+) + ADP + phosphoenolpyruvate  (intracellular)
   Genes: Oscil6304_1525 or Oscil6304_1570 or Oscil6304_1966 or Oscil6304_1994 or Oscil6304_3193 or Oscil6304_5867
   KEGG R00200

18. 2-phospho-D-glycerate hydro-lyase (phosphoenolpyruvate-forming) (MNXR1898_i), EC 4.2.1.11
   H2O + phosphoenolpyruvate <-> 2-phospho-D-glycerate  (intracellular)
   Genes: Oscil6304_0802
   KEGG R00658

19. 2-Phospho-D-glycerate 2,3-phosphomutase (MNXR4195_i), EC 5.4.2.1, 5.4.2.4
   3-phospho-D-glycerate <-> 2-phospho-D-glycerate  (intracellular)
   Genes: Oscil6304_1600 or Oscil6304_3002 or Oscil6304_5982
   KEGG R01518

20. ITP:oxaloacetate carboxy-lyase (adding ITP; phosphoenolpyruvate-forming) (MNXR57656_i), EC 4.1.1.32, 4.1.1.49
   H(+) + CO(2) + phosphoenolpyruvate + IDP <-> ITP(3-) + oxaloacetate  (intracellular)
   Genes: Oscil6304_4786 or Oscil6304_5335
   KEGG R00726

21. ATP:D-fructose-6-phosphate 1-phosphotransferase (MNXR39694_i), EC 2.7.1.11
   H(+) + D-fructofuranose 1,6-bisphosphate(4-) + ADP <-> ATP + beta-D-fructofuranose 6-phosphate(2-)  (intracellular)
   Genes: Oscil6304_5495 or Oscil6304_5741 or Oscil6304_0578 or Oscil6304_1000
   KEGG R00756, R04779

22. D-Fructose-1,6-bisphosphate 1-phosphohydrolase (MNXR39683_i), EC 3.1.3.11
   H2O + D-fructofuranose 1,6-bisphosphate(4-) <-> beta-D-fructofuranose 6-phosphate(2-) + phosphate  (intracellular)
   Genes: Oscil6304_0578 or Oscil6304_1000 or Oscil6304_5495 or Oscil6304_5741
   KEGG R00762, R04780

23. alpha-D-Glucose 6-phosphate ketol-isomerase (MNXR35757_i), EC 5.3.1.9
   beta-D-fructofuranose 6-phosphate(2-) <-> alpha-D-glucose 6-phosphate(2-)  (intracellular)
   Genes: Oscil6304_0583
   KEGG R02740

24. alpha-D-Glucose 6-phosphate ketol-isomerase (MNXR6501_i), EC 5.1.3.15, 5.3.1.9
   alpha-D-glucose 6-phosphate(2-) <-> beta-D-glucose 6-phosphate(2-)  (intracellular)
   Genes: Oscil6304_0583
   KEGG R02739

25. D-glucose-6-phosphate aldose-ketose-isomerase (MNXR31472_i), EC 5.3.1.9
   beta-D-fructofuranose 6-phosphate(2-) <-> beta-D-glucose 6-phosphate(2-)  (intracellular)
   Genes: Oscil6304_0583
   KEGG R00771, R03321

26. ATP:beta-D-glucose 6-phosphotransferase (MNXR5673_i), EC 2.7.1.1, 2.7.1.2
   H(+) + beta-D-glucose 6-phosphate(2-) + ADP <-> beta-D-glucose + ATP  (intracellular)
   Genes: Oscil6304_3832 or Oscil6304_6000 or Oscil6304_0034
   KEGG R01600

27. Polyphosphate:D-glucose 6-phosphotransferase (MNXR14975_i), EC 2.7.1.63
   beta-D-glucose + an oligophosphate <-> an oligophosphate + beta-D-glucose 6-phosphate(2-)  (intracellular)
   Genes: Oscil6304_0034 or Oscil6304_3832 or Oscil6304_6000
   KEGG R02187

28. Polyphosphate:D-glucose 6-phosphotransferase (MNXR14977_i), EC 2.7.1.63
   an oligophosphate + alpha-D-glucose <-> an oligophosphate + alpha-D-glucose 6-phosphate(2-)  (intracellular)
   Genes: Oscil6304_0034 or Oscil6304_3832 or Oscil6304_6000
   KEGG R02189

29. ATP:alpha-D-glucose 6-phosphotransferase (MNXR14890_i), EC 2.7.1.1, 2.7.1.2
   H(+) + alpha-D-glucose 6-phosphate(2-) + ADP <-> ATP + alpha-D-glucose  (intracellular)
   Genes: Oscil6304_3832 or Oscil6304_6000 or Oscil6304_0034
   KEGG R01786

30. alpha-D-Glucose 6-phosphate phosphohydrolase (MNXR14892_i), EC 3.1.3.9
   H2O + alpha-D-glucose 6-phosphate(2-) <-> phosphate + alpha-D-glucose  (intracellular)
   Genes: Oscil6304_0034 or Oscil6304_3832 or Oscil6304_6000
   KEGG R01788

31. ADP:D-glucose 6-phosphotransferase (MNXR18584_i), EC 2.7.1.147
   H(+) + AMP + alpha-D-glucose 6-phosphate(2-) <-> ADP + alpha-D-glucose  (intracellular)
   Genes: Oscil6304_0034 or Oscil6304_3832 or Oscil6304_6000
   KEGG R09085

32. ADP:D-glucose 6-phosphotransferase (MNXR18585_i), EC 2.7.1.147
   H(+) + AMP + beta-D-glucose 6-phosphate(2-) <-> beta-D-glucose + ADP  (intracellular)
   Genes: Oscil6304_0034 or Oscil6304_3832 or Oscil6304_6000
   KEGG R09086

33. ADP:D-fructose-6-phosphate 1-phosphotransferase (MNXR39702_i), EC 2.7.1.146
   H(+) + AMP + D-fructofuranose 1,6-bisphosphate(4-) <-> ADP + beta-D-fructofuranose 6-phosphate(2-)  (intracellular)
   Genes: Oscil6304_0578 or Oscil6304_1000 or Oscil6304_5495 or Oscil6304_5741
   KEGG R05805, R09084

34. ATP:3-phospho-D-glycerate 1-phosphotransferase (MNXR4189_i), EC 2.7.2.3
   3-phosphonato-D-glyceroyl phosphate(4-) + ADP <-> 3-phospho-D-glycerate + ATP  (intracellular)
   Genes: Oscil6304_2912
   KEGG R01512

35. Acetate:CoA ligase (AMP-forming) (MNXR453_i), EC 6.2.1.1
   diphosphate(3-) + AMP + acetyl-CoA(4-) <-> CoA + acetate + ATP  (intracellular)
   Genes: Oscil6304_2513
   KEGG R00235

36. Acetate:CoA ligase (ADP-forming) (MNXR9724_i), EC 6.2.1.13
   CoA + acetate + ATP <-> acetyl-CoA(4-) + ADP + phosphate  (intracellular)
   Genes: Oscil6304_2513
   KEGG R00229